One subsystem of 568813.3 (emmamglass/PATHGENN), a genome-scale metabolic model of Streptococcus suis SC84: 8 reactions and 15 genes.
The model file names no subsystems; reactions are grouped by the subsystem or pathway that their identifiers have in BiGG, VMH, KEGG or MetaCyc, so a group may be only a fragment of its pathway.
Identifiers like ssu:SSU05_0544 are KEGG genes, often of other species, which seem to stand in for this genome's matching genes.

1. NTP:pyruvate O2-phosphotransferase, EC 2.7.1.40
   NTP + Pyruvate ⇌ NDP + Phosphoenolpyruvate + H+  (cytosol)
   Genes: ssu:SSU05_0544

2. Phosphoenolpyruvate Carboxylase, EC 4.1.1.31
   H2O + CO2 + Phosphoenolpyruvate ⇌ Phosphate + Oxaloacetate + H+  (cytosol)
   Genes: ssu:SSU05_0527

3. Glyoxalase Ii, EC 3.1.2.6
   (R)-S-Lactoylglutathione + H2O ⇌ GSH + D-Lactate + H+  (cytosol)
   Genes: dva:DAD186_09530 or ssb:SSUBM407_1307 or erm:EYR00_07515 or cno:NT01CX_1846 or phx:KGNDJEFE_00345

4. (R)-S-Lactoylglutathione methylglyoxal-lyase (isomerizing), EC 4.4.1.5
   (R)-S-Lactoylglutathione ⇌ 2-Oxopropanal + GSH  (cytosol)
   Genes: cohn:KCTCHS21_57290 or mey:TM49_03960 or ssb:SSUBM407_1525 or ssi:SSU1175

5. Pyruvate Formate Lyase, EC 2.3.1.54
   CoA + Pyruvate ⇌ Acetyl-CoA + Formate  (cytosol)
   Genes: ssb:SSUBM407_0184 or ssb:SSUBM407_1164

6. Acetyl Adenylate:Coa Acetyltransferase, EC 6.2.1.1
   CoA + Acetyl adenylate ⇌ AMP + Acetyl-CoA + H+  (cytosol)
   Genes: llm:llmg_0627

7. Acylphosphatase, EC 3.6.1.7
   H2O + Acetylphosphate → Phosphate + Acetate + H+  (cytosol)
   Genes: ssb:SSUBM407_1598

8. ATP:acetate adenylyltransferase, EC 6.2.1.1
   ATP + Acetate → PPi + Acetyl adenylate  (cytosol)
   Genes: llm:llmg_0627

Genes: llm:llmg_0627, ssu:SSU05_0544, dva:DAD186_09530, ssb:SSUBM407_1307, erm:EYR00_07515, cno:NT01CX_1846, phx:KGNDJEFE_00345, ssb:SSUBM407_0184, ssb:SSUBM407_1164, ssu:SSU05_0527, cohn:KCTCHS21_57290, mey:TM49_03960, ssb:SSUBM407_1525, ssi:SSU1175, ssb:SSUBM407_1598

Subsystem: Pyruvate metabolism